One subsystem of 1496.3129.PATRIC.KEGGprot.bhi (csbl/cdifficile_diet_interactions), a genome-scale metabolic model of an organism or community that the file does not name: 16 reactions and 35 genes.
The model file names no subsystems; reactions are grouped by the subsystem or pathway that their identifiers have in BiGG, VMH, KEGG or MetaCyc, so a group may be only a fragment of its pathway.
Identifiers like cdf:CD630_04690 are KEGG genes, often of other species, which seem to stand in for this genome's matching genes.

- Sucrose + Protein N-pros-phosphohistidine <=> 6-Phosphosucrose + Protein histidine in the cytosol. R06212 (EC 2.7.1.69), encoded by cdf:CD630_04690 or arf:AR1Y2_1023 or rum:CK1_30570 or ljh:LJP_1694c or wjo:FOL01_1160 or cac:CA_C0423.
- H2O + 6-Phosphosucrose <=> D-glucose-6-phosphate + D-Fructose in the cytosol. Beta-Fructofuranosidase (EC 3.2.1.26), encoded by bcoh:BC6307_05690.
- Maltose + Protein N-pros-phosphohistidine <=> maltose-6-phosphate + Protein histidine in the cytosol. Protein-N(pai)-phosphohistidine:sugar N(pai)-phosphotransferase (EC 2.7.1.69), encoded by cdf:CD630_30300 or pdc:CDIF630_03341 or cdf:CD630_30270 or cdf:CD630_30610 or cdf:CD630_25100 or cdc:CD196_2357 or rto:RTO_30100 or cdf:CD630_31030.
- H2O + maltose-6-phosphate <=> ALPHA-D-GLUCOSE + 6-O-phosphonato-alpha-D-glucopyranose in the cytosol. Maltose-6'-phosphate 6-phosphoglucohydrolase (EC 3.2.1.122), encoded by elp:P12B_c3817 or cdf:CD630_25090 or cdf:CD630_08640 or cdf:CD630_30600.
- H2O + Trehalose 6-phosphate <=> ALPHA-D-GLUCOSE + 6-O-phosphonato-alpha-D-glucopyranose in the cytosol. Alpha,Alpha-Trehalose-6-Phosphate Phosphoglucohydrolase (EC 3.2.1.122), encoded by elp:P12B_c3817 or cdf:CD630_25090 or cdf:CD630_08640 or cdf:CD630_30910 or cdf:CD630_30600.
- beta-D-Glucose 1-phosphate + ALPHA-D-GLUCOSE => Phosphate + TRHL in the cytosol. Alpha,Alpha-Trehalose:Orthophosphate Beta-D-Glucosyltransferase (EC 2.4.1.64), encoded by cdf:CD630_31290.
- TRHL + Protein N-pros-phosphohistidine <=> Trehalose 6-phosphate + Protein histidine in the cytosol. rxn11965 (EC 2.7.1.69), encoded by pdc:CDIF630_03341 or cdf:CD630_30270 or cpas:Clopa_0496 or cdc:CD196_2357 or rto:RTO_30100 or cdf:CD630_31030.
- H2O + Maltose <=> 2 ALPHA-D-GLUCOSE in the cytosol. maltose glucohydrolase (EC 3.2.1.20), encoded by cdf:CD630_04680 or bif:N288_07385.
- H2O + Sucrose <=> ALPHA-D-GLUCOSE + FRUCTOSE in the cytosol. R06088 (EC 3.2.1.20, 3.2.1.26, 3.2.1.48), encoded by cdf:CD630_04680 or bif:N288_07385 or bcoh:BC6307_05690.
- beta-D-Glucose 1-phosphate + ALPHA-D-GLUCOSE => Phosphate + Maltose in the cytosol. Maltose:phosphate 1-beta-D-glucosyltransferase (EC 2.4.1.8), encoded by cdf:CD630_21880.
- FRUCTOSE + ATP <=> ADP + H+ + 6-O-phosphonato-beta-D-fructofuranose in the cytosol. Hexokinase (EC 2.7.1.1, 2.7.1.4), encoded by cdf:CD630_18060.
- ATP + Glucose-1-phosphate => ADPglucose + PPi in the cytosol. Adenosine Diphosphate Glucose Pyrophosphorylase (EC 2.7.7.27), encoded by cdf:CD630_08830 or cdf:CD630_08820.
- D-Glucoside + H2O <=> ROH + D-Glucose in the cytosol. D-Glucoside glucohydrolase (EC 3.2.1.21), encoded by noa:BKM31_32915 or now:GBF35_11770.
- CELB + H2O <=> 2 beta-D-Glucose in the cytosol. Cellobiose Glucohydrolase (EC 3.2.1.21), encoded by noa:BKM31_32915 or now:GBF35_11770.
- Amylose + Glucose-1-phosphate <=> Starch + Phosphate in the cytosol. 1,4-alpha-D-Glucan:orthophosphate alpha-D-glucosyltransferase (EC 2.4.1.1), encoded by pdc:CDIF630_01005 or theu:HPC62_18380.
- beta-D-Glucose 1-phosphate <=> beta-D-Glucose 6-phosphate in the cytosol. beta-D-Glucose 1-phosphate 1,6-phosphomutase (EC 5.4.2.6), encoded by cdc:CD196_2925 or cbe:Cbei_1772 or cdf:CD630_21890.

Genes: cdf:CD630_04690, arf:AR1Y2_1023, rum:CK1_30570, ljh:LJP_1694c, wjo:FOL01_1160, cac:CA_C0423, cdf:CD630_30300, pdc:CDIF630_03341, cdf:CD630_30270, cdf:CD630_30610, cdf:CD630_25100, cdc:CD196_2357, rto:RTO_30100, cdf:CD630_31030, cdf:CD630_08830, cdf:CD630_08820, cpas:Clopa_0496, noa:BKM31_32915, now:GBF35_11770, elp:P12B_c3817, cdf:CD630_25090, cdf:CD630_08640, cdf:CD630_30600, cdf:CD630_30910, cdf:CD630_31290, cdf:CD630_18060, cdf:CD630_04680, bif:N288_07385, bcoh:BC6307_05690, pdc:CDIF630_01005, theu:HPC62_18380, cdc:CD196_2925, cbe:Cbei_1772, cdf:CD630_21890, cdf:CD630_21880

Subsystem: Starch and sucrose metabolism